Oxidative phosphorylation in Homo sapiens (part 2 of 3)
Subsystem of Results_IEM_Recon3DStar (opencobra/COBRA.papers), a genome-scale metabolic model of Homo sapiens. It holds 10 reactions and 101 genes.

reaction | equation | compartment | EC | gene rule | PMID
(continued) and ATP5ME and ATP5PB) or (ATP5MG and NSF and ATP5MC1 and ATP5MF and ATP5PD and ATP5PF and ATP5ME and ATP5PB) or (ATP5MG and NSF and ATP5PD and ATP5PF and ATP5MC2 and ATP5PB and ATP5MF and ATP5ME) or (NSF and ATP5MF and ATP5PB and ATP5PD and ATP5PF and ATP5ME and ATP5MC3 and ATP5MG) or (ATP5MG and ATP5MC2 and NSF and ATP5PD and ATP5MF and ATP5PB and ATP5PF and ATP5ME) or (NSF and ATP5MF and ATP5PB and ATP5PD and ATP5ME and ATP5MC3 and ATP5MG and ATP5PF) or (ATP5MC2 and NSF and ATP5PB and ATP5PD and ATP5ME and ATP5MG and ATP5MF and ATP5PF) or (ATP5MC3 and NSF and ATP5MF and ATP5PB and ATP5PD and ATP5ME and ATP5MG and ATP5PF) or (NSF and ATP5PD and ATP5PF and ATP5ME and ATP5MC3 and ATP5PB and ATP5MG and ATP5MF) or (NSF and ATP5PB and ATP5PF and ATP5PD and ATP5ME and ATP5MC3 and ATP5MG and ATP5MF) or (ATP5MG and NSF and ATP5PD and ATP5MF and ATP5PB and ATP5PF and ATP5MC1 and ATP5ME) or (NSF and ATP5MF and ATP5PB and ATP5PD and ATP5MC1 and ATP5ME and ATP5MG and ATP5PF) or (NSF and ATP5MF and ATP5PB and ATP5PD and ATP5ME and ATP5MG and ATP5PF and ATP5MC3) or (ATP5MG and NSF and ATP5PD and ATP5PF and ATP5MC2 and ATP5MF and ATP5ME and ATP5PB) or (ATP5MG and NSF and ATP5MC1 and ATP5MF and ATP5PB and ATP5PD and ATP5PF and ATP5ME) or (ATP5MG and ATP5MC2 and NSF and ATP5PD and ATP5PF and ATP5MF and ATP5ME and ATP5PB) or (NSF and ATP5PB and ATP5PD and ATP5PF and ATP5ME and ATP5MG and ATP5MC2 and ATP5MF) or (ATP5MG and NSF and ATP5PD and ATP5MF and ATP5PF and ATP5MC2 and ATP5PB and ATP5ME) or (ATP5MC3 and NSF and ATP5PD and ATP5ME and ATP5PB and ATP5MG and ATP5MF and ATP5PF) or (ATP5MG and ATP5MC2 and NSF and ATP5PD and ATP5MF and ATP5PF and ATP5PB and ATP5ME) or (NSF and ATP5PB and ATP5PD and ATP5ME and ATP5MG and ATP5MF and ATP5MC3 and ATP5PF) or (ATP5MC2 and NSF and ATP5PB and ATP5PD and ATP5PF and ATP5ME and ATP5MG and ATP5MF) or (ATP5MG and NSF and ATP5PD and ATP5MF and ATP5PF and ATP5MC3 and ATP5ME and ATP5PB) or (NSF and ATP5PB and ATP5PD and ATP5ME and ATP5MG and ATP5PF and ATP5MC3 and ATP5MF) or (ATP5MG and NSF and ATP5PD and ATP5MF and ATP5PB and ATP5PF and ATP5ME and ATP5MC3) or (ATP5MG and NSF and ATP5PD and ATP5MF and ATP5PB and ATP5PF and ATP5ME and ATP5MC3) or (ATP5MC3 and NSF and ATP5PB and ATP5PD and ATP5ME and ATP5MG and ATP5PF and ATP5MF) or (ATP5MC3 and ATP5MG and NSF and ATP5PD and ATP5MF and ATP5PB and ATP5PF and ATP5ME) or (NSF and ATP5PB and ATP5PD and ATP5MC1 and ATP5ME and ATP5MG and ATP5MF and ATP5PF) or (ATP5MG and NSF and ATP5PD and ATP5MF and ATP5MC3 and ATP5PF and ATP5ME and ATP5PB) or (NSF and ATP5PD and ATP5PF and ATP5ME and ATP5MC3 and ATP5PB and ATP5MG and ATP5MF) or (ATP5MG and NSF and ATP5PD and ATP5MF and ATP5PB and ATP5MC3 and ATP5PF and ATP5ME) or (ATP5MG and NSF and ATP5PD and ATP5PF and ATP5MF and ATP5ME and ATP5MC3 and ATP5PB) or (NSF and ATP5PB and ATP5PD and ATP5ME and ATP5MC3 and ATP5MG and ATP5MF and ATP5PF) or (ATP5MG and ATP5MC2 and NSF and ATP5PD and ATP5PB and ATP5PF and ATP5MF and ATP5ME) or (NSF and ATP5PF and ATP5PB and ATP5PD and ATP5MC1 and ATP5ME and ATP5MG and ATP5MF) or (ATP5MC3 and NSF and ATP5PD and ATP5PF and ATP5ME and ATP5PB and ATP5MG and ATP5MF) or (ATP5MG and ATP5MC2 and NSF and ATP5PD and ATP5MF and ATP5PF and ATP5ME and ATP5PB) or (ATP5MG and NSF and ATP5PD and ATP5PB and ATP5MF and ATP5MC3 and ATP5PF and ATP5ME) or (ATP5MG and NSF and ATP5PD and ATP5MF and ATP5PB and ATP5PF and ATP5MC3 and ATP5ME) or (NSF and ATP5PB and ATP5PD and ATP5PF and ATP5ME and ATP5MG and ATP5MC2 and ATP5MF) or (ATP5MG and NSF and ATP5PD and ATP5PB and ATP5MF and ATP5MC2 and ATP5PF and ATP5ME) or (ATP5MC3 and ATP5MG and NSF and ATP5PD and ATP5MF and ATP5PF and ATP5ME and ATP5PB) or (NSF and ATP5MF and ATP5PD and ATP5ME and ATP5PB and ATP5MG and ATP5MC2 and ATP5PF) or (NSF and ATP5PB and ATP5PD and ATP5PF and ATP5MC1 and ATP5ME and ATP5MG and ATP5MF) or (ATP5MC2 and NSF and ATP5MF and ATP5PB and ATP5PD and ATP5ME and ATP5MG and ATP5PF) or (ATP5MC3 and ATP5MG and NSF and ATP5PD and ATP5PB and ATP5PF and ATP5MF and ATP5ME) or (ATP5MC3 and ATP5MG and NSF and ATP5PD and ATP5MF and ATP5PF and ATP5ME and ATP5PB) or (ATP5MG and NSF and ATP5PD and ATP5PB and ATP5MF and ATP5MC1 and ATP5PF and ATP5ME) or (ATP5MG and NSF and ATP5PD and ATP5MF and ATP5MC2 and ATP5PB and ATP5PF and ATP5ME) or (ATP5MG and NSF and ATP5MC1 and ATP5PD and ATP5PB and ATP5MF and ATP5PF and ATP5ME) or (ATP5MC3 and ATP5MG and NSF and ATP5PD and ATP5MF and ATP5PB and ATP5PF and ATP5ME) or (ATP5MG and NSF and ATP5MC1 and ATP5PD and ATP5MF and ATP5PB and ATP5PF and ATP5ME) or (ATP5MG and NSF and ATP5PD and ATP5MF and ATP5PB and ATP5PF and ATP5MC1 and ATP5ME) or (ATP5MG and NSF and ATP5PD and ATP5MF and ATP5PF and ATP5ME and ATP5MC3 and ATP5PB) or (ATP5MC2 and NSF and ATP5PB and ATP5PD and ATP5PF and ATP5ME and ATP5MG and ATP5MF) or (ATP5MG and NSF and ATP5MC1 and ATP5PD and ATP5PB and ATP5MF and ATP5PF and ATP5ME) or (NSF and ATP5MF and ATP5PB and ATP5PD and ATP5ME and ATP5MC3 and ATP5MG and ATP5PF) or (NSF and ATP5PB and ATP5PD and ATP5ME and ATP5MC3 and ATP5MG and ATP5PF and ATP5MF) or (ATP5MG and NSF and ATP5MC1 and ATP5PB and ATP5PD and ATP5PF and ATP5MF and ATP5ME) or (ATP5MC3 and ATP5MG and NSF and ATP5PD and ATP5PB and ATP5PF and ATP5MF and ATP5ME) or (ATP5MG and NSF and ATP5PD and ATP5MF and ATP5PF and ATP5MC1 and ATP5ME and ATP5PB) or (ATP5MG and NSF and ATP5MC1 and ATP5PB and ATP5MF and ATP5PD and ATP5PF and ATP5ME) or (ATP5MC3 and NSF and ATP5MF and ATP5PD and ATP5PF and ATP5ME and ATP5PB and ATP5MG) or (ATP5MG and NSF and ATP5PD and ATP5PB and ATP5PF and ATP5MF and ATP5MC3 and ATP5ME) or (ATP5MG and NSF and ATP5PD and ATP5MF and ATP5PF and ATP5MC1 and ATP5ME and ATP5PB) or (ATP5MG and NSF and ATP5PD and ATP5PB and ATP5MF and ATP5PF and ATP5ME and ATP5MC3) or (ATP5MG and NSF and ATP5PD and ATP5MF and ATP5MC2 and ATP5PF and ATP5ME and ATP5PB) or (NSF and ATP5PB and ATP5PD and ATP5ME and ATP5MG and ATP5MC2 and ATP5MF and ATP5PF) or (NSF and ATP5MF and ATP5PB and ATP5PD and ATP5PF and ATP5ME and ATP5MG and ATP5MC3) or (ATP5MG and NSF and ATP5PD and ATP5PB and ATP5MF and ATP5MC2 and ATP5PF and ATP5ME) or (ATP5MC2 and NSF and ATP5MF and ATP5PB and ATP5PD and ATP5PF and ATP5ME and ATP5MG) or (NSF and ATP5MF and ATP5PB and ATP5PD and ATP5MC1 and ATP5ME and ATP5MG and ATP5PF) or (NSF and ATP5MF and ATP5PF and ATP5PD and ATP5ME and ATP5PB and ATP5MG and ATP5MC2) or (ATP5MG and NSF and ATP5MC1 and ATP5PD and ATP5MF and ATP5PF and ATP5ME and ATP5PB) or (ATP5MG and NSF and ATP5MC1 and ATP5PD and ATP5PF and ATP5MF and ATP5ME and ATP5PB) or (ATP5MG and NSF and ATP5PD and ATP5PF and ATP5MF and ATP5MC1 and ATP5ME and ATP5PB) or (ATP5MG and NSF and ATP5PD and ATP5MF and ATP5MC1 and ATP5PF and ATP5ME and ATP5PB) or (ATP5MG and NSF and ATP5MC1 and ATP5PD and ATP5PF and ATP5MF and ATP5ME and ATP5PB) or (ATP5MC2 and NSF and ATP5PD and ATP5ME and ATP5PB and ATP5MG and ATP5PF and ATP5MF) or (ATP5MG and NSF and ATP5PD and ATP5MF and ATP5PB and ATP5MC1 and ATP5PF and ATP5ME) or (NSF and ATP5PD and ATP5ME and ATP5MC3 and ATP5PB and ATP5MG and ATP5MF and ATP5PF) or (ATP5MG and NSF and ATP5PD and ATP5MF and ATP5PB and ATP5PF and ATP5MC3 and ATP5ME) or (ATP5MG and ATP5MC2 and NSF and ATP5PD and ATP5PB and ATP5MF and ATP5PF and ATP5ME) or (ATP5MG and NSF and ATP5PD and ATP5PB and ATP5MF and ATP5PF and ATP5MC3 and ATP5ME) or (ATP5MG and NSF and ATP5PD and ATP5PF and ATP5MF and ATP5MC3 and ATP5ME and ATP5PB) or (ATP5MG and ATP5MC2 and NSF and ATP5PD and ATP5MF and ATP5PB and ATP5PF and ATP5ME) or (ATP5MC3 and NSF and ATP5MF and ATP5PB and ATP5PD and ATP5PF and ATP5ME and ATP5MG) or (ATP5MG and NSF and ATP5PD and ATP5PB and ATP5PF and ATP5MF and ATP5ME and ATP5MC3) or (ATP5MC3 and NSF and ATP5PB and ATP5PD and ATP5ME and ATP5MG and ATP5MF and ATP5PF) or (ATP5MC3 and ATP5MG and NSF and ATP5PD and ATP5MF and ATP5PB and ATP5PF and ATP5ME) or (ATP5MC2 and NSF and ATP5PD and ATP5ME and ATP5PB and ATP5MG and ATP5MF and ATP5PF) or (NSF and ATP5PB and ATP5PD and ATP5MC1 and ATP5ME and ATP5MG and ATP5PF and ATP5MF) or (NSF and ATP5MF and ATP5PD and ATP5ME and ATP5MC3 and ATP5PB and ATP5MG and ATP5PF) or (ATP5MG and NSF and ATP5PD and ATP5MC2 and ATP5MF and ATP5PF and ATP5ME and ATP5PB) or (NSF and ATP5PF and ATP5PB and ATP5PD and ATP5ME and ATP5MG and ATP5MC3 and ATP5MF) or (ATP5MG and NSF and ATP5PD and ATP5PB and ATP5PF and ATP5MC2 and ATP5MF and ATP5ME) or (ATP5MC3 and ATP5MG and NSF and ATP5PD and ATP5MF and ATP5PF and ATP5ME and ATP5PB) or (ATP5MG and NSF and ATP5MC1 and ATP5MF and ATP5PB and ATP5PD and ATP5PF and ATP5ME) or (ATP5MC3 and ATP5MG and NSF and ATP5PD and ATP5MF and ATP5PF and ATP5ME and ATP5PB) or (ATP5MC3 and NSF and ATP5MF and ATP5PD and ATP5ME and ATP5PB and ATP5MG and ATP5PF) or (ATP5MG and ATP5MC2 and NSF and ATP5PD and ATP5PB and ATP5MF and ATP5PF and ATP5ME) or (NSF and ATP5MF and ATP5PD and ATP5ME and ATP5MC3 and ATP5PB and ATP5MG and ATP5PF) or (NSF and ATP5MF and ATP5PD and ATP5MC1 and ATP5ME and ATP5PB and ATP5MG and ATP5PF) or (NSF and ATP5MF and ATP5PD and ATP5MC1 and ATP5ME and ATP5PB and ATP5MG and ATP5PF) or (NSF and ATP5PB and ATP5PD and ATP5ME and ATP5MG and ATP5MF and ATP5MC3 and ATP5PF) or (ATP5MG and NSF and ATP5PD and ATP5MF and ATP5PF and ATP5PB and ATP5ME and ATP5MC3) or (ATP5MG and NSF and ATP5PD and ATP5MF and ATP5PB and ATP5PF and ATP5ME and ATP5MC3) or (ATP5MG and NSF and ATP5PD and ATP5PB and ATP5MF and ATP5PF and ATP5ME and ATP5MC3) or (NSF and ATP5PB and ATP5PD and ATP5MC1 and ATP5ME and ATP5MG and ATP5MF and ATP5PF) or (ATP5MG and NSF and ATP5MC1 and ATP5PD and ATP5PB and ATP5PF and ATP5MF and ATP5ME) or (ATP5MC2 and NSF and ATP5MF and ATP5PD and ATP5ME and ATP5PB and ATP5MG and ATP5PF) or (NSF and ATP5PB and ATP5PD and ATP5ME and ATP5MC3 and ATP5MG and ATP5MF and ATP5PF) or (ATP5MG and NSF and ATP5PD and ATP5PF and ATP5MF and ATP5PB and ATP5MC1 and ATP5ME) or (NSF and ATP5PB and ATP5PD and ATP5PF and ATP5ME and ATP5MC3 and ATP5MG and ATP5MF) or (NSF and ATP5PD and ATP5ME and ATP5PB and ATP5MG and ATP5MC2 and ATP5MF and ATP5PF) or (NSF and ATP5MF and ATP5PB and ATP5PD and ATP5ME and ATP5MG and ATP5PF and ATP5MC3) or (ATP5MG and ATP5MC2 and NSF and ATP5PD and ATP5MF and ATP5PF and ATP5ME and ATP5PB) or (ATP5MG and NSF and ATP5PD and ATP5PF and ATP5MF and ATP5MC2 and ATP5ME and ATP5PB) or (NSF and ATP5PB and ATP5PD and ATP5MC1 and ATP5ME and ATP5MG and ATP5MF and ATP5PF) or (NSF and ATP5MF and ATP5PB and ATP5PD and ATP5PF and ATP5ME and ATP5MG and ATP5MC2) or (ATP5MG and NSF and ATP5PD and ATP5MF and ATP5PB and ATP5MC3 and ATP5PF and ATP5ME) or (ATP5MC3 and NSF and ATP5PD and ATP5PF and ATP5ME and ATP5PB and ATP5MG and ATP5MF) or (NSF and ATP5MF and ATP5PB and ATP5PD and ATP5PF and ATP5ME and ATP5MC3 and ATP5MG) or (NSF and ATP5MF and ATP5PD and ATP5ME and ATP5PB and ATP5MG and ATP5MC2 and ATP5PF) or (ATP5MG and NSF and ATP5MC1 and ATP5MF and ATP5PD and ATP5PF and ATP5ME and ATP5PB) or (ATP5MG and ATP5MC2 and NSF and ATP5PD and ATP5MF and ATP5PB and ATP5PF and ATP5ME) or (ATP5MG and NSF and ATP5PD and ATP5PB and ATP5MF and ATP5MC3 and ATP5PF and ATP5ME) or (ATP5MG and ATP5MC2 and NSF and ATP5PD and ATP5PB and ATP5PF and ATP5MF and ATP5ME) or (ATP5MC3 and NSF and ATP5PB and ATP5PD and ATP5ME and ATP5MG and ATP5MF and ATP5PF) or (ATP5MG and NSF and ATP5MC1 and ATP5PD and ATP5PB and ATP5MF and ATP5PF and ATP5ME) or (ATP5MG and NSF and ATP5MC1 and ATP5PD and ATP5MF and ATP5PB and ATP5PF and ATP5ME) or (ATP5MG and NSF and ATP5MC1 and ATP5PB and ATP5MF and ATP5PD and ATP5PF and ATP5ME) or (ATP5MG and NSF and ATP5PD and ATP5PB and ATP5MC2 and ATP5PF and ATP5MF and ATP5ME) or (NSF and ATP5PB and ATP5PF and ATP5PD and ATP5ME and ATP5MG and ATP5MC2 and ATP5MF) or (ATP5MC3 and ATP5MG and NSF and ATP5PD and ATP5MF and ATP5PF and ATP5ME and ATP5PB) or (ATP5MC3 and ATP5MG and NSF and ATP5PD and ATP5PB and ATP5MF and ATP5PF and ATP5ME) or (ATP5MG and NSF and ATP5PD and ATP5PF and ATP5PB and ATP5MF and ATP5ME and ATP5MC3) or (ATP5MC2 and NSF and ATP5PF and ATP5PB and ATP5PD and ATP5ME and ATP5MG and ATP5MF) or (NSF and ATP5MF and ATP5PD and ATP5MC1 and ATP5ME and ATP5PB and ATP5MG and ATP5PF) or (ATP5MG and NSF and ATP5MC1 and ATP5MF and ATP5PF and ATP5PB and ATP5PD and ATP5ME) or (NSF and ATP5PF and ATP5PB and ATP5PD and ATP5ME and ATP5MG and ATP5MC2 and ATP5MF) or (ATP5MG and NSF and ATP5MC1 and ATP5PD and ATP5MF and ATP5PF and ATP5ME and ATP5PB) or (ATP5MG and NSF and ATP5PD and ATP5PF and ATP5PB and ATP5MF and ATP5MC1 and ATP5ME) or (ATP5MG and NSF and ATP5MC1 and ATP5PD and ATP5MF and ATP5PB and ATP5PF and ATP5ME) or (ATP5MC3 and ATP5MG and NSF and ATP5PD and ATP5MF and ATP5PF and ATP5ME and ATP5PB) or (ATP5MC3 and ATP5MG and NSF and ATP5PD and ATP5PB and ATP5MF and ATP5PF and ATP5ME) or (ATP5MG and NSF and ATP5PD and ATP5PF and ATP5MF and ATP5MC3 and ATP5ME and ATP5PB) or (NSF and ATP5PB and ATP5PD and ATP5ME and ATP5MC3 and ATP5MG and ATP5MF and ATP5PF) or (ATP5MG and NSF and ATP5PD and ATP5MF and ATP5MC2 and ATP5PF and ATP5ME and ATP5PB) or (ATP5MG and NSF and ATP5MC1 and ATP5PD and ATP5MF and ATP5PB and ATP5PF and ATP5ME) or (ATP5MG and NSF and ATP5MC1 and ATP5PB and ATP5PD and ATP5MF and ATP5PF and ATP5ME) or (ATP5MG and NSF and ATP5PD and ATP5MF and ATP5PF and ATP5ME and ATP5MC3 and ATP5PB) or (ATP5MC3 and ATP5MG and NSF and ATP5PD and ATP5MF and ATP5PF and ATP5ME and ATP5PB) or (ATP5MC2 and NSF and ATP5MF and ATP5PB and ATP5PD and ATP5ME and ATP5MG and ATP5PF) or (NSF and ATP5PD and ATP5ME and ATP5PB and ATP5MG and ATP5MC2 and ATP5PF and ATP5MF) or (ATP5MG and NSF and ATP5PD and ATP5MF and ATP5PF and ATP5MC1 and ATP5ME and ATP5PB) or (ATP5MG and NSF and ATP5MC1 and ATP5PD and ATP5MF and ATP5PF and ATP5ME and ATP5PB) or (ATP5MG and NSF and ATP5PD and ATP5MF and ATP5PF and ATP5ME and ATP5MC3 and ATP5PB) or (ATP5MG and NSF and ATP5PD and ATP5MC2 and ATP5PB and ATP5MF and ATP5PF and ATP5ME) or (ATP5MC3 and NSF and ATP5PB and ATP5PF and ATP5PD and ATP5ME and ATP5MG and ATP5MF) or (ATP5MG and NSF and ATP5MC1 and ATP5PD and ATP5MF and ATP5PF and ATP5ME and ATP5PB) or (ATP5MC3 and NSF and ATP5PB and ATP5PD and ATP5PF and ATP5ME and ATP5MG and ATP5MF) or (ATP5MC2 and NSF and ATP5PD and ATP5ME and ATP5PB and ATP5MG and ATP5PF and ATP5MF) or (ATP5MG and NSF and ATP5PD and ATP5MF and ATP5PB and ATP5PF and ATP5ME and ATP5MC3) or (ATP5MG and NSF and ATP5PD and ATP5MF and ATP5MC2 and ATP5PF and ATP5ME and ATP5PB) or (ATP5MG and ATP5MC2 and NSF and ATP5PD and ATP5MF and ATP5PF and ATP5ME and ATP5PB) or (ATP5MG and NSF and ATP5PD and ATP5MF and ATP5PB and ATP5PF and ATP5MC1 and ATP5ME) or (NSF and ATP5PB and ATP5PD and ATP5PF and ATP5ME and ATP5MG and ATP5MF and ATP5MC3) or (ATP5MG and NSF and ATP5PD and ATP5PB and ATP5MF and ATP5PF and ATP5ME and ATP5MC3) or (ATP5MC2 and NSF and ATP5PF and ATP5PD and ATP5ME and ATP5PB and ATP5MG and ATP5MF) or (NSF and ATP5PB and ATP5PD and ATP5ME and ATP5MC3 and ATP5MG and ATP5PF and ATP5MF) or (ATP5MG and ATP5MC2 and NSF and ATP5PD and ATP5PB and ATP5MF and ATP5PF and ATP5ME) or (ATP5MG and ATP5MC2 and NSF and ATP5PD and ATP5MF and ATP5PB and ATP5PF and ATP5ME) or (ATP5MG and NSF and ATP5PD and ATP5PF and ATP5MF and ATP5MC1 and ATP5ME and ATP5PB) or (ATP5MG and NSF and ATP5MC1 and ATP5PD and ATP5MF and ATP5PF and ATP5ME and ATP5PB) or (ATP5MG and NSF and ATP5MC1 and ATP5MF and ATP5PB and ATP5PD and ATP5PF and ATP5ME) or (NSF and ATP5PB and ATP5PD and ATP5ME and ATP5MG and ATP5PF and ATP5MC3 and ATP5MF) or (ATP5MG and NSF and ATP5MC1 and ATP5PD and ATP5MF and ATP5PB and ATP5PF and ATP5ME) or (NSF and ATP5PD and ATP5ME and ATP5PB and ATP5MG and ATP5MC2 and ATP5PF and ATP5MF) or (ATP5MC3 and ATP5MG and NSF and ATP5PD and ATP5PF and ATP5PB and ATP5MF and ATP5ME) or (ATP5MG and NSF and ATP5MC1 and ATP5PB and ATP5MF and ATP5PD and ATP5PF and ATP5ME) or (NSF and ATP5PB and ATP5PD and ATP5PF and ATP5ME and ATP5MC3 and ATP5MG and ATP5MF) or (NSF and ATP5PF and ATP5PB and ATP5PD and ATP5MC1 and ATP5ME and ATP5MG and ATP5MF) or (ATP5MG and NSF and ATP5PD and ATP5MF and ATP5PB and ATP5PF and ATP5MC2 and ATP5ME) or (ATP5MG and NSF and ATP5PD and ATP5PF and ATP5MF and ATP5PB and ATP5MC3 and ATP5ME) or (ATP5MG and NSF and ATP5PD and ATP5MF and ATP5PB and ATP5PF and ATP5MC3 and ATP5ME) or (NSF and ATP5PD and ATP5PF and ATP5ME and ATP5PB and ATP5MG and ATP5MF and ATP5MC3) or (NSF and ATP5MF and ATP5PD and ATP5ME and ATP5PB and ATP5MG and ATP5MC2 and ATP5PF) or (NSF and ATP5MF and ATP5PF and ATP5PB and ATP5PD and ATP5ME and ATP5MG and ATP5MC3) or (NSF and ATP5PB and ATP5PD and ATP5ME and ATP5MG and ATP5MC2 and ATP5PF and ATP5MF) or (ATP5MC2 and NSF and ATP5MF and ATP5PB and ATP5PD and ATP5ME and ATP5MG and ATP5PF) or (ATP5MC3 and NSF and ATP5PB and ATP5PF and ATP5PD and ATP5ME and ATP5MG and ATP5MF) or (NSF and ATP5PB and ATP5PD and ATP5MC1 and ATP5ME and ATP5MG and ATP5MF and ATP5PF) or (ATP5MG and NSF and ATP5PD and ATP5PB and ATP5PF and ATP5MF and ATP5MC1 and ATP5ME) or (NSF and ATP5PB and ATP5PD and ATP5ME and ATP5MG and ATP5MC2 and ATP5MF and ATP5PF) or (NSF and ATP5MF and ATP5PB and ATP5PD and ATP5MC1 and ATP5ME and ATP5MG and ATP5PF) or (ATP5MG and NSF and ATP5PD and ATP5MF and ATP5PF and ATP5MC3 and ATP5ME and ATP5PB) or (NSF and ATP5PD and ATP5ME and ATP5PB and ATP5MG and ATP5MC2 and ATP5MF and ATP5PF) or (ATP5MG and NSF and ATP5PD and ATP5PB and ATP5PF and ATP5MF and ATP5MC1 and ATP5ME) or (ATP5MG and NSF and ATP5MC1 and ATP5MF and ATP5PB and ATP5PD and ATP5PF and ATP5ME) or (NSF and ATP5MF and ATP5PB and ATP5PD and ATP5ME and ATP5MG and ATP5PF and ATP5MC3) or (NSF and ATP5PB and ATP5PD and ATP5MC1 and ATP5ME and ATP5MG and ATP5MF and ATP5PF) or (ATP5MG and NSF and ATP5MC1 and ATP5MF and ATP5PF and ATP5PD and ATP5ME and ATP5PB) or (ATP5MG and NSF and ATP5PD and ATP5PB and ATP5MC2 and ATP5MF and ATP5PF and ATP5ME) or (NSF and ATP5PB and ATP5PD and ATP5PF and ATP5ME and ATP5MG and ATP5MF and ATP5MC3) or (ATP5MC2 and NSF and ATP5PF and ATP5PD and ATP5ME and ATP5PB and ATP5MG and ATP5MF) or (ATP5MG and NSF and ATP5MC1 and ATP5MF and ATP5PB and ATP5PD and ATP5PF and ATP5ME) or (NSF and ATP5PB and ATP5PD and ATP5ME and ATP5MC3 and ATP5MG and ATP5MF and ATP5PF) or (NSF and ATP5PB and ATP5PD and ATP5MC1 and ATP5ME and ATP5MG and ATP5PF and ATP5MF) or (ATP5MG and NSF and ATP5PD and ATP5MF and ATP5PF and ATP5ME and ATP5MC3 and ATP5PB) or (ATP5MG and NSF and ATP5PD and ATP5MC2 and ATP5MF and ATP5PF and ATP5ME and ATP5PB) or (ATP5MG and NSF and ATP5MC1 and ATP5PD and ATP5MF and ATP5PF and ATP5ME and ATP5PB) or (NSF and ATP5PB and ATP5PD and ATP5ME and ATP5MG and ATP5MC2 and ATP5MF and ATP5PF) or (NSF and ATP5MF and ATP5PF and ATP5PD and ATP5ME and ATP5MC3 and ATP5PB and ATP5MG) or (ATP5MC3 and NSF and ATP5PF and ATP5PB and ATP5PD and ATP5ME and ATP5MG and ATP5MF) or (NSF and ATP5PB and ATP5PD and ATP5ME and ATP5MG and ATP5PF and ATP5MC3 and ATP5MF) or (ATP5MC3 and NSF and ATP5PD and ATP5ME and ATP5PB and ATP5MG and ATP5PF and ATP5MF) or (ATP5MG and NSF and ATP5MC1 and ATP5PD and ATP5MF and ATP5PB and ATP5PF and ATP5ME) or (ATP5MG and ATP5MC2 and NSF and ATP5PD and ATP5PB and ATP5MF and ATP5PF and ATP5ME) or (ATP5MG and ATP5MC2 and NSF and ATP5PD and ATP5MF and ATP5PF and ATP5ME and ATP5PB) or (ATP5MC2 and NSF and ATP5PB and ATP5PD and ATP5ME and ATP5MG and ATP5PF and ATP5MF) or (NSF and ATP5MF and ATP5PF and ATP5PD and ATP5MC1 and ATP5ME and ATP5PB and ATP5MG) or (ATP5MG and NSF and ATP5PD and ATP5MF and ATP5PF and ATP5MC3 and ATP5ME and ATP5PB) or (ATP5MG and ATP5MC2 and NSF and ATP5PD and ATP5MF and ATP5PB and ATP5PF and ATP5ME) or (ATP5MG and ATP5MC2 and NSF and ATP5PD and ATP5PB and ATP5PF and ATP5MF and ATP5ME) or (ATP5MC3 and ATP5MG and NSF and ATP5PD and ATP5PB and ATP5MF and ATP5PF and ATP5ME) or (ATP5MC3 and NSF and ATP5MF and ATP5PB and ATP5PD and ATP5ME and ATP5MG and ATP5PF) or (NSF and ATP5PB and ATP5PD and ATP5ME and ATP5MC3 and ATP5MG and ATP5PF and ATP5MF) or (NSF and ATP5PF and ATP5PD and ATP5ME and ATP5PB and ATP5MG and ATP5MC3 and ATP5MF) or (ATP5MC2 and NSF and ATP5PD and ATP5PF and ATP5ME and ATP5PB and ATP5MG and ATP5MF) or (ATP5MG and NSF and ATP5PD and ATP5MF and ATP5PB and ATP5PF and ATP5MC3 and ATP5ME) or (NSF and ATP5MF and ATP5PB and ATP5PF and ATP5PD and ATP5ME and ATP5MG and ATP5MC3) or (NSF and ATP5PD and ATP5ME and ATP5PB and ATP5MG and ATP5PF and ATP5MC3 and ATP5MF) or (ATP5MG and NSF and ATP5PD and ATP5MF and ATP5PB and ATP5MC1 and ATP5PF and ATP5ME) or (ATP5MC2 and NSF and ATP5MF and ATP5PB and ATP5PD and ATP5ME and ATP5MG and ATP5PF) or (ATP5MG and NSF and ATP5PD and ATP5PB and ATP5MF and ATP5PF and ATP5ME and ATP5MC3) or (NSF and ATP5MF and ATP5PB and ATP5PD and ATP5ME and ATP5MG and ATP5MC2 and ATP5PF) or (NSF and ATP5PB and ATP5PD and ATP5ME and ATP5MG and ATP5MC3 and ATP5MF and ATP5PF) or (ATP5MG and NSF and ATP5PD and ATP5MF and ATP5MC2 and ATP5PB and ATP5PF and ATP5ME) or (ATP5MG and NSF and ATP5PD and ATP5PF and ATP5MF and ATP5MC1 and ATP5ME and ATP5PB) or (ATP5MG and NSF and ATP5MC1 and ATP5PD and ATP5PF and ATP5MF and ATP5PB and ATP5ME) or (NSF and ATP5MF and ATP5PD and ATP5PF and ATP5ME and ATP5MC3 and ATP5PB and ATP5MG) or (ATP5MG and NSF and ATP5MC1 and ATP5PD and ATP5MF and ATP5PB and ATP5PF and ATP5ME) or (ATP5MG and NSF and ATP5PD and ATP5MF and ATP5PB and ATP5PF and ATP5ME and ATP5MC3) or (NSF and ATP5PD and ATP5PF and ATP5ME and ATP5PB and ATP5MG and ATP5MC2 and ATP5MF) or (ATP5MC2 and NSF and ATP5MF and ATP5PD and ATP5ME and ATP5PB and ATP5MG and ATP5PF) or (ATP5MG and NSF and ATP5MC1 and ATP5MF and ATP5PB and ATP5PD and ATP5PF and ATP5ME) or (ATP5MC3 and NSF and ATP5PB and ATP5PD and ATP5ME and ATP5MG and ATP5PF and ATP5MF) or (ATP5MG and NSF and ATP5PD and ATP5PB and ATP5MF and ATP5PF and ATP5ME and ATP5MC3) or (ATP5MG and NSF and ATP5PD and ATP5MF and ATP5MC1 and ATP5PF and ATP5ME and ATP5PB) or (ATP5MG and ATP5MC2 and NSF and ATP5PD and ATP5MF and ATP5PB and ATP5PF and ATP5ME) or (ATP5MG and NSF and ATP5PD and ATP5MF and ATP5PF and ATP5ME and ATP5MC3 and ATP5PB) or (ATP5MC2 and NSF and ATP5PB and ATP5PD and ATP5ME and ATP5MG and ATP5MF and ATP5PF) or (ATP5MC3 and NSF and ATP5PB and ATP5PD and ATP5ME and ATP5MG and ATP5MF and ATP5PF) or (ATP5MC3 and NSF and ATP5MF and ATP5PD and ATP5ME and ATP5PB and ATP5MG and ATP5PF) or (ATP5MG and NSF and ATP5MC1 and ATP5PF and ATP5MF and ATP5PB and ATP5PD and ATP5ME) or (ATP5MG and NSF and ATP5MC1 and ATP5MF and ATP5PD and ATP5PF and ATP5ME and ATP5PB) or (NSF and ATP5MF and ATP5PF and ATP5PB and ATP5PD and ATP5ME and ATP5MC3 and ATP5MG) or (ATP5MG and NSF and ATP5MC1 and ATP5PD and ATP5PB and ATP5PF and ATP5MF and ATP5ME) or (NSF and ATP5PF and ATP5PB and ATP5PD and ATP5ME and ATP5MC3 and ATP5MG and ATP5MF) or (ATP5MG and NSF and ATP5PD and ATP5MC2 and ATP5PB and ATP5PF and ATP5MF and ATP5ME) or (ATP5MG and NSF and ATP5PD and ATP5MF and ATP5PB and ATP5PF and ATP5ME and ATP5MC3) or (ATP5MC3 and NSF and ATP5MF and ATP5PB and ATP5PD and ATP5PF and ATP5ME and ATP5MG) or (NSF and ATP5MF and ATP5PB and ATP5PF and ATP5PD and ATP5ME and ATP5MC3 and ATP5MG) or (ATP5MG and NSF and ATP5PD and ATP5MF and ATP5PB and ATP5PF and ATP5MC3 and ATP5ME) or (ATP5MC3 and ATP5MG and NSF and ATP5PD and ATP5PF and ATP5MF and ATP5ME and ATP5PB) or (ATP5MG and NSF and ATP5PD and ATP5PB and ATP5PF and ATP5MF and ATP5MC1 and ATP5ME) or (NSF and ATP5MF and ATP5PB and ATP5PD and ATP5ME and ATP5MG and ATP5PF and ATP5MC3) or (ATP5MG and NSF and ATP5MC1 and ATP5PD and ATP5PB and ATP5PF and ATP5MF and ATP5ME) or (NSF and ATP5PB and ATP5PD and ATP5PF and ATP5ME and ATP5MG and ATP5MC2 and ATP5MF) or (NSF and ATP5PD and ATP5PF and ATP5MC1 and ATP5ME and ATP5PB and ATP5MG and ATP5MF) or (NSF and ATP5PD and ATP5ME and ATP5PB and ATP5MG and ATP5MC2 and ATP5MF and ATP5PF) or (ATP5MC2 and NSF and ATP5PB and ATP5PD and ATP5ME and ATP5MG and ATP5MF and ATP5PF) or (ATP5MC3 and ATP5MG and NSF and ATP5PD and ATP5MF and ATP5PF and ATP5ME and ATP5PB) or (ATP5MG and NSF and ATP5MC1 and ATP5PB and ATP5PF and ATP5MF and ATP5PD and ATP5ME) or (ATP5MG and NSF and ATP5MC1 and ATP5PD and ATP5MF and ATP5PB and ATP5PF and ATP5ME) or (ATP5MG and NSF and ATP5PD and ATP5PB and ATP5PF and ATP5MF and ATP5MC3 and ATP5ME) or (NSF and ATP5PB and ATP5PD and ATP5ME and ATP5MG and ATP5MC2 and ATP5PF and ATP5MF) or (ATP5MG and NSF and ATP5PD and ATP5MF and ATP5MC2 and ATP5PF and ATP5ME and ATP5PB) or (NSF and ATP5MF and ATP5PB and ATP5PD and ATP5ME and ATP5MC3 and ATP5MG and ATP5PF) or (NSF and ATP5MF and ATP5PD and ATP5ME and ATP5MC3 and ATP5PB and ATP5MG and ATP5PF) or (NSF and ATP5MF and ATP5PF and ATP5PD and ATP5ME and ATP5PB and ATP5MG and ATP5MC3) or (ATP5MG and NSF and ATP5PD and ATP5PB and ATP5PF and ATP5MF and ATP5MC2 and ATP5ME) or (ATP5MC3 and NSF and ATP5PD and ATP5ME and ATP5PB and ATP5MG and ATP5MF and ATP5PF) or (ATP5MG and ATP5MC2 and NSF and ATP5PD and ATP5MF and ATP5PB and ATP5PF and ATP5ME) or (NSF and ATP5PB and ATP5PD and ATP5ME and ATP5MC3 and ATP5MG and ATP5MF and ATP5PF) or (ATP5MG and NSF and ATP5PD and ATP5MF and ATP5MC2 and ATP5PB and ATP5PF and ATP5ME) or (ATP5MC3 and ATP5MG and NSF and ATP5PD and ATP5PB and ATP5PF and ATP5MF and ATP5ME) or (ATP5MC3 and ATP5MG and NSF and ATP5PD and ATP5PF and ATP5MF and ATP5ME and ATP5PB) or (ATP5MG and NSF and ATP5PD and ATP5PB and ATP5MF and ATP5PF and ATP5MC1 and ATP5ME) or (NSF and ATP5PB and ATP5PD and ATP5PF and ATP5MC1 and ATP5ME and ATP5MG and ATP5MF) or (ATP5MC2 and NSF and ATP5PD and ATP5ME and ATP5PB and ATP5MG and ATP5MF and ATP5PF) or (ATP5MC2 and NSF and ATP5MF and ATP5PB and ATP5PD and ATP5ME and ATP5MG and ATP5PF) or (ATP5MG and NSF and ATP5PD and ATP5PB and ATP5MF and ATP5MC1 and ATP5PF and ATP5ME) or (ATP5MG and NSF and ATP5MC1 and ATP5MF and ATP5PB and ATP5PF and ATP5PD and ATP5ME) or (ATP5MC3 and ATP5MG and NSF and ATP5PD and ATP5PF and ATP5MF and ATP5PB and ATP5ME) or (NSF and ATP5PB and ATP5PD and ATP5ME and ATP5MG and ATP5MC2 and ATP5MF and ATP5PF) or (ATP5MC3 and ATP5MG and NSF and ATP5PD and ATP5PB and ATP5PF and ATP5MF and ATP5ME) or (ATP5MG and NSF and ATP5PD and ATP5MF and ATP5PF and ATP5ME and ATP5MC3 and ATP5PB) or (NSF and ATP5PB and ATP5PF and ATP5PD and ATP5MC1 and ATP5ME and ATP5MG and ATP5MF) or (ATP5MG and NSF and ATP5MC1 and ATP5PD and ATP5MF and ATP5PF and ATP5ME and ATP5PB) or (ATP5MG and NSF and ATP5PD and ATP5MF and ATP5PB and ATP5PF and ATP5MC1 and ATP5ME) or (NSF and ATP5MF and ATP5PB and ATP5PD and ATP5MC1 and ATP5ME and ATP5MG and ATP5PF) or (ATP5MG and ATP5MC2 and NSF and ATP5PD and ATP5PB and ATP5MF and ATP5PF and ATP5ME) and (ATP5PO and ATP5MGL and DMAC2L) | -
_NADH2_u10m: NADH2_u10mi | 5 H+ [mitochondrion] + NADH [mitochondrion] + Ubiquinone-10 [mitochondrion] => NAD+ [mitochondrion] + Ubiquinol-10 [mitochondrion] + 4 H+ [mitochondrial intermembrane space] | several | - | (NDUFB9 and NDUFS2 and NDUFS1 and NDUFA6 and NDUFA12 and NDUFB3 and NDUFB4 and NDUFS6 and NDUFC2 and NDUFA3 and NDUFA1 and NDUFS7 and NDUFS8 and NDUFB6 and NDUFC1 and NDUFA10 and NDUFS5 and NDUFB10 and MT-ND3 and TUSC3 and NDUFS3 and MT-ND6 and MT-ND4L and NDUFB1 and NDUFA7 and NDUFV1 and NDUFA5 and MT-ND4 and COXFA4 and NDUFA13 and NDUFB8 and NDUFA9 and NDUFA11 and NDUFB5 and NDUFS4 and NDUFB7 and MT-ND2 and NDUFA2 and NDUFA8 and NDUFB2 and MT-ND1 and NDUFV3 and NDUFAB1 and NDUFV2 and MT-ND5) or (NDUFB9 and NDUFS2 and NDUFS1 and NDUFA12 and NDUFA6 and NDUFB3 and NDUFB4 and NDUFS6 and NDUFA3 and NDUFC2 and NDUFA1 and NDUFS7 and NDUFS8 and TUSC3 and NDUFC1 and NDUFV3 and NDUFA10 and NDUFS5 and NDUFB10 and MT-ND3 and NDUFS3 and MT-ND6 and NDUFB6 and MT-ND4L and NDUFB1 and NDUFA7 and NDUFA5 and NDUFV1 and MT-ND4 and COXFA4 and NDUFA13 and NDUFB8 and NDUFA9 and NDUFA11 and NDUFB5 and NDUFS4 and MT-ND2 and NDUFB7 and NDUFA2 and NDUFA8 and NDUFB2 and NDUFAB1 and MT-ND1 and MT-ND5 and NDUFV2) or (NDUFB9 and NDUFS2 and NDUFS1 and NDUFA12 and NDUFA6 and NDUFB3 and NDUFB4 and NDUFS6 and NDUFC2 and NDUFA3 and NDUFS7 and NDUFA1 and NDUFS8 and TUSC3 and NDUFB6 and NDUFC1 and NDUFA10 and NDUFS5 and NDUFB10 and MT-ND3 and NDUFS3 and MT-ND6 and MT-ND4L and NDUFB1 and NDUFA7 and NDUFA5 and NDUFV1 and MT-ND4 and COXFA4 and NDUFA13 and NDUFB8 and NDUFA9 and NDUFB5 and NDUFA11 and NDUFS4 and MT-ND2 and NDUFB7 and NDUFA2 and NDUFA8 and NDUFB2 and NDUFV3 and NDUFAB1 and MT-ND1 and MT-ND5 and NDUFV2) or (NDUFB9 and NDUFS2 and NDUFS1 and NDUFA6 and NDUFA12 and NDUFB3 and NDUFB4 and NDUFS6 and NDUFC2 and NDUFA3 and NDUFS7 and NDUFA1 and NDUFS8 and NDUFC1 and NDUFA10 and NDUFS5 and MT-ND3 and NDUFB10 and NDUFS3 and TUSC3 and MT-ND6 and NDUFB6 and MT-ND4L and NDUFB1 and NDUFA7 and NDUFV1 and NDUFA5 and MT-ND4 and COXFA4 and NDUFA13 and NDUFB8 and NDUFA9 and NDUFB5 and NDUFA11 and NDUFS4 and NDUFB7 and MT-ND2 and NDUFA2 and NDUFA8 and NDUFB2 and NDUFAB1 and MT-ND1 and NDUFV3 and NDUFV2 and MT-ND5) or (NDUFB9 and NDUFS2 and NDUFS1 and NDUFA12 and NDUFA6 and NDUFB3 and NDUFB4 and NDUFS6 and NDUFA3 and NDUFC2 and NDUFA1 and NDUFS7 and NDUFS8 and NDUFC1 and NDUFV3 and NDUFA10 and NDUFS5 and NDUFB10 and MT-ND3 and NDUFS3 and TUSC3 and MT-ND6 and MT-ND4L and NDUFB6 and NDUFB1 and NDUFA7 and NDUFV1 and NDUFA5 and MT-ND4 and COXFA4 and NDUFA13 and NDUFB8 and NDUFA9 and NDUFA11 and NDUFB5 and NDUFS4 and NDUFB7 and MT-ND2 and NDUFA2 and NDUFA8 and NDUFB2 and NDUFAB1 and MT-ND1 and MT-ND5 and NDUFV2) or (NDUFB9 and NDUFS2 and NDUFS1 and NDUFA12 and NDUFA6 and NDUFB3 and NDUFB4 and NDUFS6 and NDUFA3 and NDUFC2 and NDUFS7 and NDUFA1 and NDUFS8 and NDUFB6 and NDUFC1 and NDUFV3 and NDUFA10 and NDUFS5 and MT-ND3 and NDUFB10 and NDUFS3 and TUSC3 and MT-ND6 and MT-ND4L and NDUFB1 and NDUFA7 and NDUFV1 and NDUFA5 and MT-ND4 and COXFA4 and NDUFA13 and NDUFB8 and NDUFA9 and NDUFA11 and NDUFB5 and NDUFS4 and NDUFB7 and MT-ND2 and NDUFA2 and NDUFA8 and NDUFB2 and MT-ND1 and NDUFAB1 and NDUFV2 and MT-ND5) or (NDUFB9 and NDUFS2 and NDUFS1 and NDUFA6 and NDUFA12 and NDUFB3 and NDUFB4 and NDUFS6 and NDUFC2 and NDUFA3 and NDUFA1 and NDUFS7 and NDUFS8 and TUSC3 and NDUFC1 and NDUFA10 and NDUFS5 and MT-ND3 and NDUFB10 and NDUFS3 and MT-ND6 and NDUFB6 and MT-ND4L and NDUFB1 and NDUFA7 and NDUFV1 and NDUFA5 and MT-ND4 and COXFA4 and NDUFA13 and NDUFB8 and NDUFA9 and NDUFB5 and NDUFA11 and NDUFS4 and NDUFB7 and MT-ND2 and NDUFA2 and NDUFA8 and NDUFB2 and MT-ND1 and NDUFV3 and NDUFAB1 and MT-ND5 and NDUFV2) or (NDUFB9 and NDUFS2 and NDUFS1 and NDUFA6 and NDUFA12 and NDUFB3 and NDUFB4 and NDUFS6 and NDUFC2 and NDUFA3 and NDUFS7 and NDUFA1 and NDUFS8 and TUSC3 and NDUFB6 and NDUFC1 and NDUFV3 and NDUFA10 and NDUFS5 and MT-ND3 and NDUFB10 and NDUFS3 and MT-ND6 and MT-ND4L and NDUFB1 and NDUFA7 and NDUFA5 and NDUFV1 and MT-ND4 and COXFA4 and NDUFA13 and NDUFB8 and NDUFA9 and NDUFB5 and NDUFA11 and NDUFS4 and NDUFB7 and MT-ND2 and NDUFA2 and NDUFA8 and NDUFB2 and NDUFAB1 and MT-ND1 and MT-ND5 and NDUFV2 and NDUFB11) | -
_CYOR_u10m: CYOR_u10mi | 2 H+ [mitochondrion] + 2 Ferricytochrome c [mitochondrion] + Ubiquinol-10 [mitochondrion] => Ubiquinone-10 [mitochondrion] + 2 Ferrocytochrome C [mitochondrion] + 4 H+ [mitochondrial intermembrane space] | several | - | (UQCRC1 and UQCRH and MT-CYB and UQCR10 and UQCR11 and UQCRC2 and UQCRFS1 and CYC1 and UQCRQ and UQCRB) or (UQCRC1 and UQCRH and MT-CYB and UQCR10 and UQCR11 and UQCRC2 and CYC1 and UQCRFS1 and UQCRQ and UQCRB) | 10998465
_CYOOm3: CYOOm3i | O2 [mitochondrion] + 7.92 H+ [mitochondrion] + 4 Ferrocytochrome C [mitochondrion] => 1.96 H2O [mitochondrion] + 4 Ferricytochrome c [mitochondrion] + 0.02 Superoxide anion [mitochondrion] + 4 H+ [mitochondrial intermembrane space] | several | - | COX8A and COX7A2 and COX5B and COX4I1 and COX8C and COX7A2L and COX7C and MT-CO1 and COX7B and COX6A2 and COX6C and MT-CO2 and COX5A and COX6B2 and MT-CO3 and COX7B2 and COX7A1 and COX6B1 and COX4I2 and COX6A1 | -